One subsystem of AGORA2 Lactococcus lactis subsp cremoris SK11, a genome-scale metabolic model of Lactococcus lactis subsp cremoris SK11, version 2.01: 5 reactions and 4 genes.
Reactions are grouped by the subsystem they have in other AGORA2 strains.

- D-Fructose 1-phosphate <=> Dihydroxyacetone phosphate + D-Glyceraldehyde in the cytoplasm. D-Fructose 1-Phosphate D-Glyceraldehyde-3-Phosphate-Lyase (EC 4.1.2.13), encoded by LACR_RS10480. Rhea 30854; KEGG R02568; MetaNetX MNXR99460.
- ATP + D-Mannose => ADP + H+ + D-Mannose 6-phosphate in the cytoplasm. Hexokinase (D-Mannose:ATP) (EC 2.7.1.1, 2.7.1.7), no gene assigned. Rhea 11031; KEGG R01326; MetaNetX MNXR95795.
- D-Mannose 6-phosphate <=> D-Fructose 6-phosphate in the cytoplasm. Mannose-6-Phosphate Isomerase (EC 5.3.1.8), encoded by LACR_RS03910. KEGG R01819; MetaNetX MNXR101382.
- D-Mannitol 1-phosphate + NAD+ <=> D-Fructose 6-phosphate + H+ + NADH in the cytoplasm. mannitol-1-phosphate 5-dehydrogenase (EC 1.1.1.17), encoded by LACR_RS00150. MetaNetX MNXR83262.
- ATP + D-Fructose => ADP + D-Fructose 6-phosphate + H+ in the cytoplasm. Hexokinase (D-Fructose:ATP) (EC 2.7.1.1, 2.7.1.4), encoded by LACR_RS07620. KEGG R00867; MetaNetX MNXR100614.

Genes: LACR_RS10480, LACR_RS07620, LACR_RS00150, LACR_RS03910

Subsystem: Fructose and mannose metabolism